Organism: Mus musculus
Category: Metabolic
Propagated by homology from PW021717

Summary
A triglyceride (TG, triacylglycerol, TAG, or triacylglyceride) is an ester derived from glycerol and three fatty acids. Triglycerides are the main constituents of body fat in humans and other animals, as well as vegetable fat. They are also present in the blood to enable the bidirectional transference of adipose fat and blood glucose from the liver, and are a major component of human skin oils (Wikipedia). De novo biosynthesis of triglycerides is also known as the phosphatidic acid pathway, and it is mainly associated with the liver and adipose tissue. All membrane-localized enzymes are coloured dark green in the image. First, dihydroxyacetone phosphate (or glycerone phosphate) from glycolysis is used by the cytosolic enzyme glycerol-3-phosphate dehydrogenase [NAD(+)] to synthesize sn-glycerol 3-phosphate. Second, the mitochondrial outer membrane enzyme glycerol-3-phosphate acyltransferase esterifies an acyl-group to the sn-1 position of sn-glycerol 3-phosphate to form 1-acyl-sn-glycerol 3-phosphate (lysophosphatidic acid or LPA). The next three steps are localized to the endoplasmic reticulum membrane. The enzyme 1-acyl-sn-glycerol-3-phosphate acyltransferase converts LPA into phosphatidic acid (1,2-diacyl-sn-glycerol 3-phosphate) by esterifying an acyl-group to the sn-2 position of the glycerol backbone. Next, magnesium-dependent phosphatidate phosphatase catalyzes the conversion of phosphatidic acid into diacylglycerol. Last, the enzyme diacylglycerol O-acyltransferase synthesizes triacylglycerol from diacylglycerol and a fatty acyl-CoA.

Proteins
Diacylglycerol O-acyltransferase 1 (Dgat1, Q9Z2A7); Glycerol-3-phosphate acyltransferase 1, mitochondrial (Gpam, Q61586); Phosphatidate phosphatase LPIN1 (Lpin1, Q91ZP3); 1-acyl-sn-glycerol-3-phosphate acyltransferase beta (Agpat2, Q8K3K7); Glycerol-3-phosphate dehydrogenase [NAD(+)], cytoplasmic (Gpd1, P13707)

Metabolites
Coenzyme A; DG(14:1(9Z)/18:1(9Z)/0:0); Dihydroxyacetone phosphate; Glycerol 3-phosphate; Hydrogen Ion; LPA(14:1(9Z)/0:0); Myristoleoyl-CoA; NAD; NADH; Oleoyl-CoA; PA(14:1(9Z)/18:1(9Z)); Phosphate; TG(14:1(9Z)/18:1(9Z)/18:1(9Z)); Water

Reactions
1. NADH + Dihydroxyacetone phosphate + Hydrogen Ion => NAD + Glycerol 3-phosphate; enzyme: Glycerol-3-phosphate dehydrogenase [NAD(+)], cytoplasmic (Gpd1)
2. Myristoleoyl-CoA + Glycerol 3-phosphate => Coenzyme A + LPA(14:1(9Z)/0:0); enzyme: Glycerol-3-phosphate acyltransferase 1, mitochondrial (Gpam)
3. Transport: LPA(14:1(9Z)/0:0) [Mitochondrial Outer Membrane] => LPA(14:1(9Z)/0:0) [Endoplasmic Reticulum Membrane]
4. Oleoyl-CoA + LPA(14:1(9Z)/0:0) => Coenzyme A + PA(14:1(9Z)/18:1(9Z)); enzyme: 1-acyl-sn-glycerol-3-phosphate acyltransferase beta (Agpat2)
5. Water + PA(14:1(9Z)/18:1(9Z)) => DG(14:1(9Z)/18:1(9Z)/0:0) + Phosphate; enzyme: Phosphatidate phosphatase LPIN1 (Lpin1)
6. Oleoyl-CoA + DG(14:1(9Z)/18:1(9Z)/0:0) => Coenzyme A + TG(14:1(9Z)/18:1(9Z)/18:1(9Z)); enzyme: Diacylglycerol O-acyltransferase 1 (Dgat1)

Linked pathways
Glycolysis via Dihydroxyacetone phosphate

References
PMID 8944226

Pathway: De Novo Triacylglycerol Biosynthesis TG(14:1(9Z)/18:1(9Z)/18:1(9Z)) (SMP0064490, PW065500)